# Alanine, aspartate and glutamate metabolism - Pseudomonas aeruginosa B136-33
KEGG pathway psg00250
Organism: Pseudomonas aeruginosa B136-33 (Prokaryotes > Bacteria > other Gammaproteobacteria > Pseudomonas)
Genes are placed on KEGG's reference pathway by orthology. The organism may not use every step.
Class: Metabolism > Amino acid metabolism

Reactions:
- 4-Aminobutanoate <=> Succinate semialdehyde. 4-Aminobutanoate + 2-Oxoglutarate <=> Succinate semialdehyde + L-Glutamate (R01648, EC 2.6.1.19). Catalysed by 5-aminovalerate/4-aminobutyrate aminotransferase: G655_01340.
- Succinate semialdehyde => Succinate. Succinate semialdehyde + NAD+ + H2O <=> Succinate + NADH + H+ (R00713, EC 1.2.1.16). Catalysed by succinate-semialdehyde dehydrogenase / glutarate-semialdehyde dehydrogenase: gabD (G655_01335).
- Succinate semialdehyde => Succinate. Succinate semialdehyde + NADP+ + H2O <=> Succinate + NADPH + H+ (R00714, EC 1.2.1.16, 1.2.1.79). Catalysed by succinate-semialdehyde dehydrogenase / glutarate-semialdehyde dehydrogenase: gabD.
- L-Glutamate <=> Ammonia + 2-Oxoglutarate. L-Glutamate + NAD+ + H2O <=> 2-Oxoglutarate + Ammonia + NADH + H+ (R00243, EC 1.4.1.2). Catalysed by glutamate dehydrogenase: G655_09460.
- L-Glutamate <=> Ammonia + 2-Oxoglutarate. L-Glutamate + NADP+ + H2O <=> 2-Oxoglutarate + Ammonia + NADPH + H+ (R00248, EC 1.4.1.13, 1.4.1.4). Catalysed by glutamate dehydrogenase (NADP+): G655_24175; glutamate synthase (NADPH) large chain: gltB (G655_26530); glutamate synthase (NADPH) small chain: gltD (G655_26525).
- L-Glutamine + 2-Oxoglutarate => L-Glutamate. 2 L-Glutamate + NADP+ <=> L-Glutamine + 2-Oxoglutarate + NADPH + H+ (R00114, EC 1.4.1.13). Catalysed by glutamate synthase (NADPH) large chain: gltB; glutamate synthase (NADPH) small chain: gltD.
- L-Glutamate => L-Glutamine. ATP + L-Glutamate + Ammonia <=> ADP + Orthophosphate + L-Glutamine (R00253, EC 6.3.1.2). Catalysed by glutamine synthetase: G655_01490, G655_01500, G655_07980, G655_14905, G655_17385, G655_26945, G655_28950, G655_29025.
- L-Glutamine => Ammonia + L-Glutamate. L-Glutamine + H2O <=> L-Glutamate + Ammonia (R00256, EC 3.5.1.2, 3.5.1.38, 6.3.5.5). Catalysed by glutaminase: G655_17020; carbamoyl-phosphate synthase large subunit: carB (G655_25060); carbamoyl-phosphate synthase small subunit: G655_25070; glutamin-(asparagin-)ase: G655_18480.
- L-Glutamine => Carbamoyl phosphate. 2 ATP + L-Glutamine + HCO3- + H2O <=> 2 ADP + Orthophosphate + L-Glutamate + Carbamoyl phosphate (R00575, EC 6.3.5.5). Catalysed by carbamoyl-phosphate synthase large subunit: carB; carbamoyl-phosphate synthase small subunit: G655_25070.
- 2-Oxoglutaramate => 2-Oxoglutarate. 2-Oxoglutaramate + H2O <=> 2-Oxoglutarate + Ammonia (R00269, EC 3.5.1.3). Catalysed by omega-amidase: G655_05720.
- L-Glutamine => D-Glucosamine 6-phosphate. L-Glutamine + D-Fructose 6-phosphate <=> L-Glutamate + D-Glucosamine 6-phosphate (R00768, EC 2.6.1.16). Catalysed by glutamine---fructose-6-phosphate transaminase (isomerizing): G655_05995, G655_29160.
- L-Glutamine => 5-Phosphoribosylamine. 5-Phosphoribosylamine + Diphosphate + L-Glutamate <=> L-Glutamine + 5-Phospho-alpha-D-ribose 1-diphosphate + H2O (R01072, EC 2.4.2.14). Catalysed by amidophosphoribosyltransferase: G655_09255.
- (S)-1-Pyrroline-5-carboxylate <=> L-Glutamate. (S)-1-Pyrroline-5-carboxylate + NAD+ + 2 H2O <=> L-Glutamate + NADH + H+ (R00707, EC 1.2.1.88). Catalysed by RHH-type transcriptional regulator, proline utilization regulon repressor / proline dehydrogenase / delta 1-pyrroline-5-carboxylate dehydrogenase: G655_21455.
- (S)-1-Pyrroline-5-carboxylate <=> L-Glutamate. (S)-1-Pyrroline-5-carboxylate + NADP+ + 2 H2O <=> L-Glutamate + NADPH + H+ (R00708, EC 1.2.1.88). Catalysed by RHH-type transcriptional regulator, proline utilization regulon repressor / proline dehydrogenase / delta 1-pyrroline-5-carboxylate dehydrogenase: G655_21455.
- L-Alanine <=> Pyruvate. L-Alanine + 2-Oxoglutarate <=> Pyruvate + L-Glutamate (R00258, EC 2.6.1.2). Catalysed by alanine-synthesizing transaminase: G655_10665.
- 2-Oxosuccinamate => Oxaloacetate. 2-Oxosuccinamate + H2O <=> Oxaloacetate + Ammonia (R00348, EC 3.5.1.3). Catalysed by omega-amidase: G655_05720.
- L-Aspartate <=> Oxaloacetate. L-Aspartate + 2-Oxoglutarate <=> Oxaloacetate + L-Glutamate (R00355, EC 2.6.1.1). Catalysed by aspartate aminotransferase: G655_21000.
- L-Aspartate => Oxaloacetate. L-Aspartate + H2O + Oxygen <=> Oxaloacetate + Ammonia + Hydrogen peroxide (R00357, EC 1.4.3.16). Catalysed by L-aspartate oxidase: G655_21560.
- L-Asparagine => L-Aspartate. L-Asparagine + H2O <=> L-Aspartate + Ammonia (R00485, EC 3.5.1.1, 3.5.1.38). Catalysed by L-asparaginase: G655_13780; glutamin-(asparagin-)ase: G655_18480.
- L-Aspartate => Fumarate. L-Aspartate <=> Fumarate + Ammonia (R00490, EC 4.3.1.1). Catalysed by aspartate ammonia-lyase: aspA (G655_28550).
- L-Aspartate <=> L-Asparagine. ATP + L-Aspartate + L-Glutamine + H2O <=> AMP + Diphosphate + L-Asparagine + L-Glutamate (R00578, EC 6.3.5.4). Catalysed by asparagine synthase (glutamine-hydrolysing): G655_00270, G655_07420, G655_14680.
- L-Aspartate => N6-(1,2-Dicarboxyethyl)-AMP. GTP + IMP + L-Aspartate <=> GDP + Orthophosphate + N6-(1,2-Dicarboxyethyl)-AMP (R01135, EC 6.3.4.4). Catalysed by adenylosuccinate synthase: G655_26035.
- N6-(1,2-Dicarboxyethyl)-AMP => Fumarate. N6-(1,2-Dicarboxyethyl)-AMP <=> Fumarate + AMP (R01083, EC 4.3.2.2). Catalysed by adenylosuccinate lyase: G655_11855.
- L-Aspartate => N-Carbamoyl-L-aspartate. Carbamoyl phosphate + L-Aspartate <=> Orthophosphate + N-Carbamoyl-L-aspartate (R01397, EC 2.1.3.2). Catalysed by aspartate carbamoyltransferase catalytic subunit: pyrB (G655_02050).
- L-Aspartate => N-(L-Arginino)succinate. ATP + L-Citrulline + L-Aspartate <=> AMP + Diphosphate + N-(L-Arginino)succinate (R01954, EC 6.3.4.5). Catalysed by argininosuccinate synthase: G655_07175.
- N-(L-Arginino)succinate => Fumarate. N-(L-Arginino)succinate <=> Fumarate + L-Arginine (R01086, EC 4.3.2.1). Catalysed by argininosuccinate lyase: G655_27700.
